Others in Escherichia coli O104 H4 str 01 09591
Subsystem of AGORA2 Escherichia coli O104 H4 str 01 09591, a genome-scale metabolic model of Escherichia coli O104 H4 str 01 09591, version 2.01. It holds 6 reactions and 8 genes.

1. Carnityl-CoA dehydratse (CRNCDH), EC 4.2.1.149
   L-Carnitinyl-CoA ⇌ crotonobetainyl-CoA + H2O  (cytosol)
   Genes: WP_000004397.1 or HUSEC41_RS00185

2. 2,3-dihydroxybenzoate adenylate synthase (DHBS), EC 2.7.7.58
   2,3-Dihydroxybenzoate + ATP + H+ → (2,3-Dihydroxybenzoyl)adenylate + Diphosphate  (cytosol)
   Genes: HUSEC41_RS03090

3. Protein arginine iminohydrolase (PARGIH)
   L-Arginyl-Protein + H2O + H+ ⇌ Ammonium + Protein L-citrulline  (cytosol)
   Genes: HUSEC41_RS02710

4. NADPH protein-disulfide oxidoreductase (PRODTHLOX)
   NADP+ + Protein dithiol ⇌ H+ + NADPH + Protein disulfide  (cytosol)
   Genes: HUSEC41_RS24220

5. triphosphoribosyl-dephospho-CoA synthase (TPRDPCOAS)
   ATP + Dephospho-CoA + H+ ⇌ Adenine + 2-(5-triphosphoribosyl)-3-dephospho-CoA  (cytosol)
   Genes: HUSEC41_RS14270 or WP_001295473.1

6. Peptide-methionine thioredoxin-disulfide S-oxidoreductase (TRDOXOX)
   H2O + Peptide-L-methionine + Oxidized thioredoxin ⇌ Peptide-L-methionine (R)-S-oxide + Reduced thioredoxin  (cytosol)
   Genes: HUSEC41_RS10040

Genes: WP_000004397.1, HUSEC41_RS00185, HUSEC41_RS03090, HUSEC41_RS02710, HUSEC41_RS24220, HUSEC41_RS14270, WP_001295473.1, HUSEC41_RS10040